A KEGG organism pathway
Organism: Streptococcus thermophilus CNRZ1066 (Prokaryotes > Bacteria > Bacilli > Streptococcus)
The steps and any description are KEGG's general ones. This genome's genes are matched to them by orthology.

[Reactions]
* Malonyl-CoA + Acyl-carrier protein => Malonyl-[acyl-carrier protein]. Malonyl-CoA + Acyl-carrier protein <=> CoA + Malonyl-[acyl-carrier protein] (R01626, EC 2.3.1.39). Catalysed by [acyl-carrier-protein] S-malonyltransferase: fabD (str0386).
* Apo-[acyl-carrier protein] => Acyl-carrier protein. CoA + Apo-[acyl-carrier protein] <=> Adenosine 3',5'-bisphosphate + Acyl-carrier protein (R01625, EC 2.7.8.7). Catalysed by holo-[acyl-carrier protein] synthase: acpS (str1727).

[Other genes on the map]
* acpP1 (str0029): acyl carrier protein [K02078]
* acpP2 (str0384): acyl carrier protein [K02078]

Name of this pathway: Mycolic acid biosynthesis - Streptococcus thermophilus CNRZ1066
KEGG pathway stc00074
Class: Metabolism > Lipid metabolism
